coenzyme A biosynthesis I (prokaryotic) in Lachnobacterium bovis NK4B19
Subsystem of Lachnobacterium_bovis_NK4B19_[LacbovNK4B19_FD]-draft (thh32/MiMiC2), a genome-scale metabolic model of Lachnobacterium bovis NK4B19. It holds 3 reactions and 1 gene.

- CTP + L-Cysteine + 4-phosphopantothenate -> PPi + 2 H+ + (R)-4'-Phosphopantothenoyl-L-cysteine + CMP in the cytosol. (R)-4'-Phosphopantothenate:L-cysteine ligase (EC 6.3.2.5), encoded by scaffold00006_10847_9675.
- H+ + (R)-4'-Phosphopantothenoyl-L-cysteine -> CO2 + Phosphopantetheine in the cytosol. N-[(R)-4'-Phosphopantothenoyl]-L-cysteine carboxy-lyase (EC 4.1.1.36), encoded by scaffold00006_10847_9675.
- ATP + L-Cysteine + 4-phosphopantothenate -> PPi + 2 H+ + AMP + (R)-4'-Phosphopantothenoyl-L-cysteine in the cytosol. (R)-4'-Phosphopantothenate:L-cysteine ligase (EC 6.3.2.5), encoded by scaffold00006_10847_9675.